Arginine and proline metabolism in Mycolicibacterium smegmatis MC2 155
Subsystem of No description (dengxiao01/model_contorl), a genome-scale metabolic model of Mycolicibacterium smegmatis MC2 155. It holds 8 reactions and 8 genes.
The model file names no subsystems; reactions are grouped by the subsystem or pathway that their identifiers have in BiGG, VMH, KEGG or MetaCyc, so a group may be only a fragment of its pathway.

- carbamoyl phosphate + L-ornithine ⇌ H(+) + L-citrulline + phosphate in the generic compartment 1. mnxr102137 (EC 2.1.3.3, 2.1.3.6), encoded by argF;MSMEG_3772;MSMEI_3683.
- L-aspartate + ATP + L-citrulline ⇌ diphosphate + N-(L-Arginino)succinate + AMP in the generic compartment 1. mnxr138060 (EC 6.3.4.5), encoded by argG;MSMEG_3770;MSMEI_3681.
- H(+) + fumarate + L-arginine ⇌ N-(L-Arginino)succinate in the generic compartment 1. mnxr138059 (EC 4.3.2.1), encoded by argH;MSMEG_3769;MSMEI_3680.
- succinate semialdehyde + NADP(+) + H2O ⇌ 2 H(+) + succinate + NADPH in the generic compartment 1. mnxr104541 (EC 1.1.1.21, 1.2.1.16, 1.2.1.26, 1.2.1.79), encoded by gabD2;MSMEG_5912;MSMEI_5752.
- S-methyl-5'-thioadenosine + phosphate ⇌ S-methyl-5-thio-alpha-D-ribose 1-phosphate + adenine in the generic compartment 1. mnxr188451 (EC 2.4.2.28), encoded by mtnP;pnp;MSMEG_0990;MSMEI_0963.
- N-acetyl-L-glutamyl 5-phosphate + ADP ⇌ ATP + N-acetyl-L-glutamate in the generic compartment 1. mnxr95256 (EC 2.7.2.8), encoded by argB;MSMEG_3774;MSMEI_3685.
- L-glutamate 5-semialdehyde + NADP(+) + phosphate ⇌ L-glutamyl 5-phosphate + H(+) + NADPH in the generic compartment 1. mnxr99896 (EC 1.2.1.41), encoded by proA;MSMEG_4584;MSMEI_4472.
- L-glutamyl 5-phosphate + ADP ⇌ ATP + L-glutamate in the generic compartment 1. mnxr100277 (EC 2.7.2.11), encoded by proB;MSMEG_4621;MSMEI_4505.

Genes: proB;MSMEG_4621;MSMEI_4505, argF;MSMEG_3772;MSMEI_3683, gabD2;MSMEG_5912;MSMEI_5752, argH;MSMEG_3769;MSMEI_3680, argG;MSMEG_3770;MSMEI_3681, mtnP;pnp;MSMEG_0990;MSMEI_0963, argB;MSMEG_3774;MSMEI_3685, proA;MSMEG_4584;MSMEI_4472